A KEGG organism pathway
Organism: Methanococcus maripaludis S2 (Prokaryotes > Archaea > Methanobacteriota > Methanococcus)
Genes are placed on KEGG's reference pathway by orthology. The organism may not use every step.

Reactions
2-Oxoadipate => Glutaryl-CoA. 2-Oxoadipate + CoA + NAD+ <=> Glutaryl-CoA + CO2 + NADH + H+ (R01933, EC 1.2.1.-). Catalysed by dihydrolipoyl dehydrogenase: MMP1332.
Acetoacetyl-CoA => Acetyl-CoA. 2 Acetyl-CoA <=> CoA + Acetoacetyl-CoA (R00238, EC 2.3.1.9). Catalysed by acetyl-CoA C-acetyltransferase: MMP1212.

Name of this pathway: Tryptophan metabolism - Methanococcus maripaludis S2
KEGG pathway mmp00380
Class: Metabolism > Amino acid metabolism
